Vitamin B2 metabolism in Bacillus thuringiensis BMB171
Subsystem of AGORA2 Bacillus thuringiensis BMB171, a genome-scale metabolic model of Bacillus thuringiensis BMB171, version 2.01. It holds 13 reactions and 17 genes.

- D-ribulose 5-phosphate(2-) => 3,4-dihydroxy-2-butanone 4-phosphate + Formate + H+ in the cytosol. 3,4-Dihydroxy-2-butanone-4-phosphate synthase (EC 4.1.99.12), encoded by 714359.3.4042_6.peg. MetaNetX MNXR26412.
- 4-(1-D-Ribitylamino)-5-aminouracil + 3,4-dihydroxy-2-butanone 4-phosphate => 6,7-Dimethyl-8-(1-D-ribityl)lumazine + 2 H2O + phosphate in the cytosol. riboflavin synthase (EC 2.5.1.9), encoded by 714359.3.4043_8.peg. MetaNetX MNXR82301.
- 2 6,7-Dimethyl-8-(1-D-ribityl)lumazine => 4-(1-D-Ribitylamino)-5-aminouracil + Riboflavin in the cytosol. riboflavin synthase (EC 2.5.1.9), encoded by 714359.3.4041_10.peg. MetaNetX MNXR84099.
- ATP + Riboflavin => ADP + FMN + H+ in the cytosol. Riboflavin Kinase (EC 2.7.1.26), encoded by 714359.3.3728_19_17.peg. KEGG R00549; MetaNetX MNXR103429.
- ATP + FMN + H+ => FAD + Diphosphate in the cytosol. FMN Adenylyltransferase (EC 2.7.7.2), encoded by 714359.3.3728_19_17.peg. Rhea 17240; KEGG R00161; MetaNetX MNXR95501.
- 2,5-Diamino-6-(ribosylamino)-4-(3H)-pyrimidinone 5-phosphate + H2O + H+ => 5-Amino-6-(5-phosphoribosylamino)uracil + Ammonium in the cytosol. diaminohydroxyphosphoribosylaminopryrimidine deaminase (25drapp) (EC 3.5.4.26), encoded by 714359.3."3298_2_5.peg or 714359.3.4040_2_5".peg.
- 5-Amino-6-(5-phosphoribosylamino)uracil + H+ + NADPH => 5-Amino-6-(5-phosphoribitylamino)uracil + NADP+ in the cytosol. 5-amino-6-(5-phosphoribosylamino)uracil reductase (EC 1.1.1.193), encoded by 714359.3."3298_2_5.peg or 714359.3.4040_2_5".peg. MetaNetX MNXR745.
- 5-Amino-6-(5-phosphoribitylamino)uracil + H2O => 4-(1-D-Ribitylamino)-5-aminouracil + phosphate in the cytosol. pyrimidine phosphatase (EC 3.1.3.-), encoded by 714359.3.1107.peg. MetaNetX MNXR4352.
- 4 Fe2+ + 4 H+ + O2 => 4 Fe3+ + 2 H2O in the cytosol. Ferroxidase (EC 1.16.3.1), encoded by BMB171_RS25210 or BMB171_RS09935. MetaNetX MNXR2250.
- GTP + 3 H2O => 2,5-Diamino-6-hydroxy-4-(5-phosphoribosylamino)-pyrimidine + Formate + 2 H+ + Diphosphate in the cytosol. GTP cyclohydrolase II (EC 3.5.4.25), encoded by 714359.3."3299.peg or 714359.3.4042_6".peg. MetaNetX MNXR2835.
- 2,5-Diamino-6-hydroxy-4-(5-phosphoribosylamino)-pyrimidine + H2O + H+ => 5-Amino-6-(5-phosphoribosylamino)uracil + Ammonium in the cytosol. diaminohydroxyphosphoribosylaminopyrimidine deaminase (EC 3.5.4.26), encoded by BMB171_RS20420 and BMB171_RS20420. MetaNetX MNXR82287.
- ATP + GTP => AMP + Guanosine 3-diphosphate 5-triphosphate + H+ in the cytosol. GTP diphosphokinase (EC 2.7.6.5), encoded by BMB171_RS21980 or (BMB171_RS06110 or BMB171_RS21670). MetaNetX MNXR69192.
- H2O + NMN => phosphate + N-Ribosylnicotinamide in the cytosol. 5-Nucleotidase (dTMP) (EC 3.1.3.35, 3.1.3.5, 3.1.3.89), encoded by BMB171_RS15520 or BMB171_RS20375. MetaNetX MNXR15016.